blankName (saracardoso/Metabolic_Models): Vitamin E metabolism
Organism: Homo sapiens
45 reactions and 55 genes.

reaction | equation | compartment | EC | gene rule | PMID
MAR06426 | alpha-tocotrienol + H+ + NADPH + O2 => 13-hydroxy-alpha-tocotrienol + H2O + NADP+ | cytosol | 1.14.13.30 | CYP4F11 or CYP4F22 or CYP4F2 or CYP4F8 or CYP4F3 | 11997390, 10191290, 12368403, 11997390, 10191290, 12368403
MAR06428 | 13-hydroxy-alpha-tocotrienol + H+ + 2 NADPH + 2 O2 => 13-carboxy-alpha-tocotrienol + 3 H2O + 2 NADP+ | cytosol | 1.14.13.30 | CYP4F11 or CYP4F22 or CYP4F2 or CYP4F8 or CYP4F3 | 10191290, 11997390, 12368403, 11997390, 12368403, 10191290
MAR06427 | alpha-tocotrienol + H+ + NADPH + O2 => 13-hydroxy-alpha-tocotrienol + H2O + NADP+ | endoplasmic reticulum | 1.14.13.30 | CYP4F11 or CYP4F22 or CYP4F2 or CYP4F8 or CYP4F3 | 11997390, 10191290, 12368403, 11997390, 10191290, 12368403 Closed in the default model.
MAR06429 | 13-hydroxy-alpha-tocotrienol + H+ + 2 NADPH + 2 O2 => 13-carboxy-alpha-tocotrienol + 3 H2O + 2 NADP+ | endoplasmic reticulum | 1.14.13.30 | CYP4F11 or CYP4F22 or CYP4F2 or CYP4F8 or CYP4F3 | 10191290, 11997390, 12368403, 11997390, 12368403, 10191290 Closed in the default model.
MAR06432 | 13-carboxy-alpha-tocotrienol + ATP + CoA + 2 H2O + NAD+ => 11-carboxy-alpha-tocotrienol + AMP + 2 H+ + NADH + PPi + propanoyl-CoA | mitochondria | 1.1.1.35, 1.3.3.6, 2.3.1.154, 2.3.1.16, 3.1.2.2, 4.2.1.17, 5.1.99.4, 6.2.1.- | ACAA1 or HSD17B10 or HADHA or ACOX3 or ACOT7 or ACOT8 or ACOT2 or ECHS1 or SLC27A1 or HSD17B4 or BAAT or HADHB or HADH or SLC27A2 or SLC27A3 or AASDH or ACOX1 or ACSF2 or SLC27A4 or ACAA2 or ACSF3 or ACOT4 or ACOT1 or AMACR | -
MAR06433 | 11-carboxy-alpha-tocotrienol + ATP + CoA + 2 H2O + NAD+ + O2 => 9-carboxy-alpha-tocotrienol + acetyl-CoA + AMP + 2 H+ + H2O2 + NADH + PPi | mitochondria | 1.1.1.35, 1.3.1.34, 1.3.3.6, 2.3.1.16, 3.1.2.2, 3.1.2.27, 4.2.1.17, 5.1.99.4, 5.3.3.8, 6.2.1.- | ACAA1 or HSD17B10 or HADHA or ACOX3 or ACOT7 or ACOT8 or DECR1 or ACOT2 or ECHS1 or SLC27A1 or HSD17B4 or BAAT or HADHB or HADH or SLC27A2 or SLC27A3 or AASDH or ACOX1 or ACSF2 or SLC27A4 or ACAA2 or ECI1 or ACSF3 or ACOT4 or ACOT1 or ECI2 or AMACR or DECR2 | -
MAR06434 | 9-carboxy-alpha-tocotrienol + ATP + CoA + 2 H2O + NAD+ => 7-carboxy-alpha-tocotrienol + AMP + 2 H+ + NADH + PPi + propanoyl-CoA | mitochondria | - | - | -
MAR06435 | 7-carboxy-alpha-tocotrienol + ATP + CoA + 2 H2O + O2 => 5-carboxy-alpha-chromanol + acetyl-CoA + AMP + H+ + H2O2 + PPi | mitochondria | 1.1.1.35, 1.3.1.34, 1.3.3.6, 2.3.1.16, 3.1.2.2, 3.1.2.27, 4.2.1.17, 5.1.99.4, 5.3.3.8, 6.2.1.- | ACAA1 or HSD17B10 or HADHA or ACOX3 or ACOT7 or ACOT8 or DECR1 or ACOT2 or ECHS1 or SLC27A1 or HSD17B4 or BAAT or HADHB or HADH or SLC27A2 or SLC27A3 or AASDH or ACOX1 or ACSF2 or SLC27A4 or ACAA2 or ECI1 or ACSF3 or ACOT4 or ACOT1 or ECI2 or AMACR or DECR2 | -
MAR06436 | 5-carboxy-alpha-chromanol + ATP + CoA + 2 H2O + NAD+ + O2 => 3-carboxy-alpha-chromanol + AMP + 2 H+ + H2O2 + NADH + PPi + propanoyl-CoA | mitochondria | 1.1.1.35, 1.3.3.6, 2.3.1.154, 2.3.1.16, 3.1.2.2, 4.2.1.17, 5.1.99.4, 6.2.1.- | ACAA1 or HSD17B10 or HADHA or ACOX3 or ACOT7 or ACOT8 or ACOT2 or ECHS1 or SLC27A1 or HSD17B4 or BAAT or HADHB or HADH or SLC27A2 or SLC27A3 or AASDH or ACOX1 or ACSF2 or SLC27A4 or ACAA2 or ACSF3 or ACOT4 or ACOT1 or AMACR | -
MAR06441 | gamma-tocotrienol + H+ + NADPH + O2 => 13-hydroxy-gamma-tocotrienol + H2O + NADP+ | cytosol | 1.14.13.30 | CYP4F11 or CYP4F22 or CYP4F2 or CYP4F8 or CYP4F3 | 11997390, 10191290, 12368403, 11997390, 10191290, 12368403 Closed in the default model.
MAR06443 | 13-hydroxy-gamma-tocotrienol + H+ + 2 NADPH + 2 O2 => 13-carboxy-gamma-tocotrienol + 3 H2O + 2 NADP+ | cytosol | 1.14.13.30 | CYP4F11 or CYP4F22 or CYP4F2 or CYP4F8 or CYP4F3 | 11997390, 10191290, 12368403, 11997390, 10191290, 12368403 Closed in the default model.
MAR06442 | gamma-tocotrienol + H+ + NADPH + O2 => 13-hydroxy-gamma-tocotrienol + H2O + NADP+ | endoplasmic reticulum | 1.14.13.30 | CYP4F11 or CYP4F22 or CYP4F2 or CYP4F8 or CYP4F3 | 11997390, 10191290, 12368403, 11997390, 10191290, 12368403 Closed in the default model.
MAR06444 | 13-hydroxy-gamma-tocotrienol + H+ + 2 NADPH + 2 O2 => 13-carboxy-gamma-tocotrienol + 3 H2O + 2 NADP+ | endoplasmic reticulum | 1.14.13.30 | CYP4F11 or CYP4F22 or CYP4F2 or CYP4F8 or CYP4F3 | 11997390, 10191290, 12368403, 11997390, 10191290, 12368403 Closed in the default model.
MAR06447 | 13-carboxy-gamma-tocotrienol + ATP + CoA + 2 H2O + NAD+ => 11-carboxy-gamma-tocotrienol + AMP + 2 H+ + NADH + PPi + propanoyl-CoA | mitochondria | - | - | - Closed in the default model.
MAR06448 | 11-carboxy-gamma-tocotrienol + ATP + CoA + 2 H2O + NAD+ + O2 => 9-carboxy-gamma-tocotrienol + acetyl-CoA + AMP + 2 H+ + H2O2 + NADH + PPi | mitochondria | 1.1.1.35, 1.3.1.34, 1.3.3.6, 2.3.1.16, 3.1.2.2, 3.1.2.27, 4.2.1.17, 5.1.99.4, 5.3.3.8, 6.2.1.- | ACAA1 or HSD17B10 or HADHA or ACOX3 or ACOT7 or ACOT8 or DECR1 or ACOT2 or ECHS1 or SLC27A1 or HSD17B4 or BAAT or HADHB or HADH or SLC27A2 or SLC27A3 or AASDH or ACOX1 or ACSF2 or SLC27A4 or ACAA2 or ECI1 or ACSF3 or ACOT4 or ACOT1 or ECI2 or AMACR or DECR2 | - Closed in the default model.
MAR06450 | 9-carboxy-gamma-tocotrienol + ATP + CoA + 2 H2O + NAD+ => 7-carboxy-gamma-tocotrienol + AMP + 2 H+ + NADH + PPi + propanoyl-CoA | mitochondria | 1.1.1.35, 1.3.3.6, 2.3.1.154, 2.3.1.16, 3.1.2.2, 4.2.1.17, 5.1.99.4, 6.2.1.- | ACAA1 or HSD17B10 or HADHA or ACOX3 or ACOT7 or ACOT8 or ACOT2 or ECHS1 or SLC27A1 or HSD17B4 or BAAT or HADHB or HADH or SLC27A2 or SLC27A3 or AASDH or ACOX1 or ACSF2 or SLC27A4 or ACAA2 or ACSF3 or ACOT4 or ACOT1 or AMACR | - Closed in the default model.
MAR06451 | 7-carboxy-gamma-tocotrienol + ATP + CoA + 2 H2O + O2 => 5-carboxy-gamma-chromanol + acetyl-CoA + AMP + H+ + H2O2 + PPi | mitochondria | 1.1.1.35, 1.3.1.34, 1.3.3.6, 2.3.1.16, 3.1.2.2, 3.1.2.27, 4.2.1.17, 5.1.99.4, 5.3.3.8, 6.2.1.- | ACAA1 or HSD17B10 or HADHA or ACOX3 or ACOT7 or ACOT8 or DECR1 or ACOT2 or ECHS1 or SLC27A1 or HSD17B4 or BAAT or HADHB or HADH or SLC27A2 or SLC27A3 or AASDH or ACOX1 or ACSF2 or SLC27A4 or ACAA2 or ECI1 or ACSF3 or ACOT4 or ACOT1 or ECI2 or AMACR or DECR2 | - Closed in the default model.
MAR06453 | 5-carboxy-gamma-chromanol + ATP + CoA + 2 H2O + NAD+ + O2 => AMP + gamma-carboxyethyl-hydroxychroman + 2 H+ + H2O2 + NADH + PPi + propanoyl-CoA | mitochondria | 1.1.1.35, 1.3.3.6, 2.3.1.154, 2.3.1.16, 3.1.2.2, 4.2.1.17, 5.1.99.4, 6.2.1.- | ACAA1 or HSD17B10 or HADHA or ACOX3 or ACOT7 or ACOT8 or ACOT2 or ECHS1 or SLC27A1 or HSD17B4 or BAAT or HADHB or HADH or SLC27A2 or SLC27A3 or AASDH or ACOX1 or ACSF2 or SLC27A4 or ACAA2 or ACSF3 or ACOT4 or ACOT1 or AMACR | -
MAR06459 | 5-nitro-gamma-tocopherol <=> gamma-tocopheroxyl-radical + nitrite | cytosol | - | - | 11890747, 9789014
MAR06456 | gamma-tocopheroxyl-radical + H+ <=> gamma-tocopherol | cytosol | - | - | 9789014
MAR06460 | 5-nitro-gamma-tocopherol + H2O <=> gamma-tocopherol + H+ + peroxynitrite | cytosol | - | - | 11890747
MAR06464 | gamma-tocopherol + H+ + NADPH + O2 => 13-hydroxy-gamma-tocopherol + H2O + NADP+ | cytosol | 1.14.13.30 | CYP4F11 or CYP4F22 or CYP4F2 or CYP4F8 or CYP4F3 | 11997390 Closed in the default model.
MAR06466 | 13-hydroxy-gamma-tocopherol + H+ + 2 NADPH + 2 O2 => 13-carboxy-gamma-tocopherol + 3 H2O + 2 NADP+ | cytosol | 1.14.13.30 | CYP4F11 or CYP4F22 or CYP4F2 or CYP4F8 or CYP4F3 | 11997390 Closed in the default model.
RE3636C | gamma-tocopheroxyl-radical + H2O => 8alpha-hydroxy-gamma-tocopherone + H+ | cytosol | 1.3.3.6 | - | 10385606, 11722951, 9789014 Closed in the default model.
MAR06457 | 8alpha-hydroxy-gamma-tocopherone => gamma-tocopheroxyl-radical + hydroxide | cytosol | - | - | 10385606, 9789014, 11722951 Closed in the default model.
MAR06465 | gamma-tocopherol + H+ + NADPH + O2 => 13-hydroxy-gamma-tocopherol + H2O + NADP+ | endoplasmic reticulum | 1.14.13.30 | CYP4F11 or CYP4F22 or CYP4F2 or CYP4F8 or CYP4F3 | 11997390
MAR06467 | 13-hydroxy-gamma-tocopherol + H+ + 2 NADPH + 2 O2 => 13-carboxy-gamma-tocopherol + 3 H2O + 2 NADP+ | endoplasmic reticulum | 1.14.13.30 | CYP4F11 or CYP4F22 or CYP4F2 or CYP4F8 or CYP4F3 | 11997390
MAR06470 | 13-carboxy-gamma-tocopherol + ATP + CoA + 2 H2O + NAD+ + O2 => 11-carboxy-gamma-chromanol + AMP + 2 H+ + H2O2 + NADH + PPi + propanoyl-CoA | mitochondria | - | - | -
MAR06471 | 11-carboxy-gamma-chromanol + ATP + CoA + 2 H2O + NAD+ + O2 => 9-carboxy-gamma-chromanol + acetyl-CoA + AMP + 2 H+ + H2O2 + NADH + PPi | mitochondria | 1.1.1.35, 1.3.3.6, 2.3.1.154, 2.3.1.16, 3.1.2.2, 4.2.1.17, 5.1.99.4, 6.2.1.- | ACAA1 or HSD17B10 or HADHA or ACOX3 or ACOT7 or ACOT8 or ACOT2 or ECHS1 or SLC27A1 or HSD17B4 or BAAT or HADHB or HADH or SLC27A2 or SLC27A3 or AASDH or ACOX1 or ACSF2 or SLC27A4 or ACAA2 or ACSF3 or ACOT4 or ACOT1 or AMACR | -
MAR06472 | 9-carboxy-gamma-chromanol + ATP + CoA + 2 H2O + NAD+ + O2 => 7-carboxy-gamma-chromanol + AMP + 2 H+ + H2O2 + NADH + PPi + propanoyl-CoA | mitochondria | 1.1.1.35, 1.3.3.6, 2.3.1.154, 2.3.1.16, 3.1.2.2, 4.2.1.17, 5.1.99.4, 6.2.1.- | ACAA1 or HSD17B10 or HADHA or ACOX3 or ACOT7 or ACOT8 or ACOT2 or ECHS1 or SLC27A1 or HSD17B4 or BAAT or HADHB or HADH or SLC27A2 or SLC27A3 or AASDH or ACOX1 or ACSF2 or SLC27A4 or ACAA2 or ACSF3 or ACOT4 or ACOT1 or AMACR | -
MAR06473 | 7-carboxy-gamma-chromanol + ATP + CoA + 2 H2O + NAD+ + O2 => 5-carboxy-gamma-chromanol + acetyl-CoA + AMP + 2 H+ + H2O2 + NADH + PPi | mitochondria | 1.1.1.35, 1.3.3.6, 2.3.1.154, 2.3.1.16, 3.1.2.2, 4.2.1.17, 5.1.99.4, 6.2.1.- | ACAA1 or HSD17B10 or HADHA or ACOX3 or ACOT7 or ACOT8 or ACOT2 or ECHS1 or SLC27A1 or HSD17B4 or BAAT or HADHB or HADH or SLC27A2 or SLC27A3 or AASDH or ACOX1 or ACSF2 or SLC27A4 or ACAA2 or ACSF3 or ACOT4 or ACOT1 or AMACR | -
MAR06476 | alpha-tocopherol + H+ + NADPH + O2 => 13-hydroxy-alpha-tocopherol + H2O + NADP+ | cytosol | 1.14.13.30 | CYP4F11 or CYP4F22 or CYP4F2 or CYP4F8 or CYP4F3 | 11997390 Closed in the default model.
MAR06478 | 13-hydroxy-alpha-tocopherol + H+ + 2 NADPH + 2 O2 => 13-carboxy-alpha-tocopherol + 3 H2O + 2 NADP+ | cytosol | 1.14.13.30 | CYP4F11 or CYP4F22 or CYP4F2 or CYP4F8 or CYP4F3 | 11997390 Closed in the default model.
MAR06500 | alpha-tocopheryl hydroquinone [cytosol] + ubiquinone [mitochondria] => alpha-tocopheryl quinone [cytosol] + ubiquinol [mitochondria] | several | - | - | 9223282, 9223282 Closed in the default model.
MAR06477 | alpha-tocopherol + H+ + NADPH + O2 => 13-hydroxy-alpha-tocopherol + H2O + NADP+ | endoplasmic reticulum | 1.14.13.30 | CYP4F11 or CYP4F22 or CYP4F2 or CYP4F8 or CYP4F3 | 11997390
MAR06479 | 13-hydroxy-alpha-tocopherol + H+ + 2 NADPH + 2 O2 => 13-carboxy-alpha-tocopherol + 3 H2O + 2 NADP+ | endoplasmic reticulum | 1.14.13.30 | CYP4F11 or CYP4F22 or CYP4F2 or CYP4F8 or CYP4F3 | 11997390
MAR06482 | 13-carboxy-alpha-tocopherol + ATP + CoA + 2 H2O + NAD+ + O2 => 11-carboxy-alpha-chromanol + AMP + 2 H+ + H2O2 + NADH + PPi + propanoyl-CoA | mitochondria | - | - | -
MAR06484 | 11-carboxy-alpha-chromanol + ATP + CoA + 2 H2O + NAD+ + O2 => 9-carboxy-alpha-chromanol + acetyl-CoA + AMP + 2 H+ + H2O2 + NADH + PPi | mitochondria | 1.1.1.35, 1.3.3.6, 2.3.1.154, 2.3.1.16, 3.1.2.2, 4.2.1.17, 5.1.99.4, 6.2.1.- | ACAA1 or HSD17B10 or HADHA or ACOX3 or ACOT7 or ACOT8 or ACOT2 or ECHS1 or SLC27A1 or HSD17B4 or BAAT or HADHB or HADH or SLC27A2 or SLC27A3 or AASDH or ACOX1 or ACSF2 or SLC27A4 or ACAA2 or ACSF3 or ACOT4 or ACOT1 or AMACR | -
MAR06486 | 9-carboxy-alpha-chromanol + ATP + CoA + 2 H2O + NAD+ + O2 => 7-carboxy-alpha-chromanol + AMP + 2 H+ + H2O2 + NADH + PPi + propanoyl-CoA | mitochondria | 1.1.1.35, 1.3.3.6, 2.3.1.154, 2.3.1.16, 3.1.2.2, 4.2.1.17, 5.1.99.4, 6.2.1.- | ACAA1 or HSD17B10 or HADHA or ACOX3 or ACOT7 or ACOT8 or ACOT2 or ECHS1 or SLC27A1 or HSD17B4 or BAAT or HADHB or HADH or SLC27A2 or SLC27A3 or AASDH or ACOX1 or ACSF2 or SLC27A4 or ACAA2 or ACSF3 or ACOT4 or ACOT1 or AMACR | -
MAR06488 | 7-carboxy-alpha-chromanol + ATP + CoA + 2 H2O + NAD+ + O2 => 5-carboxy-alpha-chromanol + acetyl-CoA + AMP + 2 H+ + H2O2 + NADH + PPi | mitochondria | - | - | -
RE2327C | alpha-tocopheryl hydroquinone + ubiquinone => alpha-tocopheryl quinone + ubiquinol | cytosol | 1.14.99.10 | - | 9223282 Closed in the default model.
MAR06490 | gamma-carboxyethyl-hydroxychroman + UDP-glucuronate => gamma-CEHC-glucuronide + UDP | cytosol | 2.4.1.17 | UGT2B10 or UGT2A3 or UGT2B28 or UGT3A1 or UGT2B4 or UGT1A6 or UGT3A2 or UGT2B7 or UGT2A1 or UGT2B15 or UGT2B17 or UGT2B11 or UGT1A5 or UGT1A9 or UGT1A1 or UGT1A8 or UGT1A10 or UGT1A3 or UGT1A7 or UGT1A4 | 10191290 Closed in the default model.
MAR06492 | gamma-CEHC-glucuronide + H2O <=> gamma-carboxyethyl-hydroxychroman + glucuronate + H+ | cytosol | 3.2.1.31 | KL or GUSB | 10191290, 10191290
MAR06495 | 3-carboxy-alpha-chromanol + UDP-glucuronate => alpha-CEHC-glucuronide + UDP | cytosol | 2.4.1.17 | UGT2B10 or UGT2A3 or UGT2B28 or UGT3A1 or UGT2B4 or UGT1A6 or UGT3A2 or UGT2B7 or UGT2A1 or UGT2B15 or UGT2B17 or UGT2B11 or UGT1A5 or UGT1A9 or UGT1A1 or UGT1A8 or UGT1A10 or UGT1A3 or UGT1A7 or UGT1A4 | 10191290 Closed in the default model.
MAR06496 | alpha-CEHC-glucuronide + H2O => 3-carboxy-alpha-chromanol + glucuronate + H+ | cytosol | 3.2.1.31 | KL or GUSB | 10191290, 11818531, 11087858, 10690708 Closed in the default model.